Aminobenzoate degradation in Lactiplantibacillus plantarum
Subsystem of Lactobacillus plantarum strain Nizo2457 (Tjmoutinho/Lactobacillus), a genome-scale metabolic model of Lactiplantibacillus plantarum. It holds 3 reactions and 2 genes.
The model file names no subsystems; reactions are grouped by the subsystem or pathway that their identifiers have in BiGG, VMH, KEGG or MetaCyc, so a group may be only a fragment of its pathway.

reaction | equation | compartment | EC | gene rule | PMID
Acylamide aminohydrolase | H2O + Benzamide -> NH3 + Benzoate | cytosol | 3.5.1.4 | 1590_._239_._peg_._3268 | -
rxn03721 | H2O + DNTP <-> H+ + PNP + DETP | cytosol | 3.1.8.1 | 1590_._239_._peg_._3078 | -
rxn03837 | H2O + Paraoxon <-> H+ + PNP + Diethylphosphoric acid | cytosol | 3.1.8.1 | 1590_._239_._peg_._3078 | -